Lactobacillus rhamnosus LMS2-1 (Tjmoutinho/Lactobacillus): Sphingolipid metabolism
Organism: Lacticaseibacillus rhamnosus
4 reactions and 3 genes.
The model file names no subsystems; reactions are grouped by the subsystem or pathway that their identifiers have in BiGG, VMH, KEGG or MetaCyc, so a group may be only a fragment of its pathway.

- H2O + LacCer ⇌ Galactose + Glucocerebroside in the cytosol. beta-D-Galactosyl-1,4-beta-D-glucosylceramide galactohydrolase (EC 3.2.1.23), encoded by 525361_._3_._peg_._1786.
- H2O + LacCer ⇌ beta D-Galactose + Glucocerebroside in the cytosol. beta-D-Galactosyl-1,4-beta-D-glucosylceramide galactohydrolase (EC 3.2.1.23), encoded by 525361_._3_._peg_._1786.
- H2O + Sphingomyelin ⇌ H+ + Ceramide + Phosphocholine in the cytosol. Sphingomyelin cholinephosphohydrolase (EC 3.1.4.12), encoded by 525361_._3_._peg_._310.
- Neu5Ac + Cerebroside ⇌ H2O + GM4 in the cytosol. Acylneuraminyl hydrolase (EC 3.2.1.18), encoded by 525361_._3_._peg_._2201.